Organism: Drosophila melanogaster
EC: 3.1.3.27; 3.1.3.16; 3.1.3.48

Reactions catalysed:
PGP(16:0/16:0) => PG(16:0/16:0)
1-phosphatidyl-1D-myo-inositol 4,5-biphosphate + Water => 1-phosphatidyl-1D-myo-inositol 4-phosphate + Phosphate
Water + an L-1-phosphatidylglycerol-phosphate  => an L-1-phosphatidyl-glycerol  + Phosphate
PGP(16:0/16:0) + Water => PG(16:0/16:0) + Phosphate
PGP(14:0/14:0) + Water => PG(14:0/14:0) + Phosphate
PGP(14:0/14:1(9Z)) + Water => PG(14:0/14:1(9Z)) + Phosphate
PGP(14:0/15:0) + Water => PG(14:0/15:0) + Phosphate
PGP(14:0/16:0) + Water => PG(14:0/16:0) + Phosphate
PGP(14:0/16:1(9Z)) + Water => PG(14:0/16:1(9Z)) + Phosphate
PGP(14:0/18:0) + Water => PG(14:0/18:0) + Phosphate
PGP(14:0/18:1(9Z)) + Water => PG(14:0/18:1(9Z)) + Phosphate
PGP(14:0/18:1(11Z)) + Water => PG(14:0/18:1(11Z)) + Phosphate
PGP(14:0/18:2(9Z,12Z)) + Water => PG(14:0/18:2(9Z,12Z)) + Phosphate
PGP(14:0/18:3(9Z,12Z,15Z)) + Water => PG(14:0/18:3(9Z,12Z,15Z)) + Phosphate
PGP(14:0/20:0) + Water => PG(14:0/20:0) + Phosphate
PGP(14:0/20:1(11Z)) + Water => PG(14:0/20:1(11Z)) + Phosphate
PGP(14:0/20:4(5Z,8Z,11Z,14Z)) + Water => PG(14:0/20:4(5Z,8Z,11Z,14Z)) + Phosphate
PGP(14:0/20:4(8Z,11Z,14Z,17Z)) + Water => PG(14:0/20:4(8Z,11Z,14Z,17Z)) + Phosphate
PGP(14:0/22:0) + Water => PG(14:0/22:0) + Phosphate
PGP(14:0/22:1(13Z)) + Water => PG(14:0/22:1(13Z)) + Phosphate
PGP(14:1(9Z)/14:1(9Z)) + Water => PG(14:1(9Z)/14:1(9Z)) + Phosphate
PGP(14:1(9Z)/15:0) + Water => PG(14:1(9Z)/15:0) + Phosphate
PGP(14:1(9Z)/16:0) + Water => PG(14:1(9Z)/16:0) + Phosphate
PGP(14:1(9Z)/16:1(9Z)) + Water => PG(14:1(9Z)/16:1(9Z)) + Phosphate
PGP(14:1(9Z)/18:0) + Water => PG(14:1(9Z)/18:0) + Phosphate
PGP(14:1(9Z)/18:1(9Z)) + Water => PG(14:1(9Z)/18:1(9Z)) + Phosphate
PGP(14:1(9Z)/18:1(11Z)) + Water => PG(14:1(9Z)/18:1(11Z)) + Phosphate
PGP(14:1(9Z)/18:2(9Z,12Z)) + Water => PG(14:1(9Z)/18:2(9Z,12Z)) + Phosphate
PGP(14:1(9Z)/18:3(9Z,12Z,15Z)) + Water => PG(14:1(9Z)/18:3(9Z,12Z,15Z)) + Phosphate
PGP(14:1(9Z)/20:0) + Water => PG(14:1(9Z)/20:0) + Phosphate
PGP(14:1(9Z)/20:1(11Z)) + Water => PG(14:1(9Z)/20:1(11Z)) + Phosphate
PGP(14:1(9Z)/20:4(5Z,8Z,11Z,14Z)) + Water => PG(14:1(9Z)/20:4(5Z,8Z,11Z,14Z)) + Phosphate
PGP(14:1(9Z)/20:4(8Z,11Z,14Z,17Z)) + Water => PG(14:1(9Z)/20:4(8Z,11Z,14Z,17Z)) + Phosphate
PGP(14:1(9Z)/22:0) + Water => PG(14:1(9Z)/22:0) + Phosphate
PGP(14:1(9Z)/22:1(13Z)) + Water => PG(14:1(9Z)/22:1(13Z)) + Phosphate
PGP(15:0/15:0) + Water => PG(15:0/15:0) + Phosphate
PGP(15:0/16:0) + Water => PG(15:0/16:0) + Phosphate
PGP(15:0/16:1(9Z)) + Water => PG(15:0/16:1(9Z)) + Phosphate
PGP(15:0/18:0) + Water => PG(15:0/18:0) + Phosphate
PGP(15:0/18:1(9Z)) + Water => PG(15:0/18:1(9Z)) + Phosphate
PGP(15:0/18:1(11Z)) + Water => PG(15:0/18:1(11Z)) + Phosphate
PGP(15:0/18:2(9Z,12Z)) + Water => PG(15:0/18:2(9Z,12Z)) + Phosphate
PGP(15:0/18:3(9Z,12Z,15Z)) + Water => PG(15:0/18:3(9Z,12Z,15Z)) + Phosphate
PGP(15:0/20:0) + Water => PG(15:0/20:0) + Phosphate
PGP(15:0/20:1(11Z)) + Water => PG(15:0/20:1(11Z)) + Phosphate
PGP(15:0/20:4(5Z,8Z,11Z,14Z)) + Water => PG(15:0/20:4(5Z,8Z,11Z,14Z)) + Phosphate
PGP(15:0/20:4(8Z,11Z,14Z,17Z)) + Water => PG(15:0/20:4(8Z,11Z,14Z,17Z)) + Phosphate
PGP(15:0/22:0) + Water => PG(15:0/22:0) + Phosphate
PGP(15:0/22:1(13Z)) + Water => PG(15:0/22:1(13Z)) + Phosphate
PGP(16:0/16:1(9Z)) + Water => PG(16:0/16:1(9Z)) + Phosphate
PGP(16:0/18:0) + Water => PG(16:0/18:0) + Phosphate
PGP(16:0/18:1(9Z)) + Water => PG(16:0/18:1(9Z)) + Phosphate
PGP(16:0/18:1(11Z)) + Water => PG(16:0/18:1(11Z)) + Phosphate
PGP(16:0/18:2(9Z,12Z)) + Water => PG(16:0/18:2(9Z,12Z)) + Phosphate
PGP(16:0/18:3(9Z,12Z,15Z)) + Water => PG(16:0/18:3(9Z,12Z,15Z)) + Phosphate
PGP(16:0/20:0) + Water => PG(16:0/20:0) + Phosphate
PGP(16:0/20:1(11Z)) + Water => PG(16:0/20:1(11Z)) + Phosphate
PGP(16:0/20:4(5Z,8Z,11Z,14Z)) + Water => PG(16:0/20:4(5Z,8Z,11Z,14Z)) + Phosphate
PGP(16:0/20:4(8Z,11Z,14Z,17Z)) + Water => PG(16:0/20:4(8Z,11Z,14Z,17Z)) + Phosphate
PGP(16:0/22:0) + Water => PG(16:0/22:0) + Phosphate
PGP(16:0/22:1(13Z)) + Water => PG(16:0/22:1(13Z)) + Phosphate
PGP(16:1(9Z)/16:1(9Z)) + Water => PG(16:1(9Z)/16:1(9Z)) + Phosphate
PGP(16:1(9Z)/18:0) + Water => PG(16:1(9Z)/18:0) + Phosphate
PGP(16:1(9Z)/18:1(9Z)) + Water => PG(16:1(9Z)/18:1(9Z)) + Phosphate
PGP(16:1(9Z)/18:1(11Z)) + Water => PG(16:1(9Z)/18:1(11Z)) + Phosphate
PGP(16:1(9Z)/18:2(9Z,12Z)) + Water => PG(16:1(9Z)/18:2(9Z,12Z)) + Phosphate
PGP(16:1(9Z)/18:3(9Z,12Z,15Z)) + Water => PG(16:1(9Z)/18:3(9Z,12Z,15Z)) + Phosphate
PGP(16:1(9Z)/20:0) + Water => PG(16:1(9Z)/20:0) + Phosphate
PGP(16:1(9Z)/20:1(11Z)) + Water => PG(16:1(9Z)/20:1(11Z)) + Phosphate
PGP(16:1(9Z)/20:4(5Z,8Z,11Z,14Z)) + Water => PG(16:1(9Z)/20:4(5Z,8Z,11Z,14Z)) + Phosphate
PGP(16:1(9Z)/20:4(8Z,11Z,14Z,17Z)) + Water => PG(16:1(9Z)/20:4(8Z,11Z,14Z,17Z)) + Phosphate
PGP(16:1(9Z)/22:0) + Water => PG(16:1(9Z)/22:0) + Phosphate
PGP(16:1(9Z)/22:1(13Z)) + Water => PG(16:1(9Z)/22:1(13Z)) + Phosphate
PGP(18:0/18:0) + Water => PG(18:0/18:0) + Phosphate
PGP(18:0/18:1(9Z)) + Water => PG(18:0/18:1(9Z)) + Phosphate
PGP(18:0/18:1(11Z)) + Water => PG(18:0/18:1(11Z)) + Phosphate
PGP(18:0/18:2(9Z,12Z)) + Water => PG(18:0/18:2(9Z,12Z)) + Phosphate
PGP(18:0/18:3(9Z,12Z,15Z)) + Water => PG(18:0/18:3(9Z,12Z,15Z)) + Phosphate
PGP(18:0/20:0) + Water => PG(18:0/20:0) + Phosphate
PGP(18:0/20:1(11Z)) + Water => PG(18:0/20:1(11Z)) + Phosphate
PGP(18:0/20:4(5Z,8Z,11Z,14Z)) + Water => PG(18:0/20:4(5Z,8Z,11Z,14Z)) + Phosphate
PGP(18:0/20:4(8Z,11Z,14Z,17Z)) + Water => PG(18:0/20:4(8Z,11Z,14Z,17Z)) + Phosphate
PGP(18:0/22:0) + Water => PG(18:0/22:0) + Phosphate
PGP(18:0/22:1(13Z)) + Water => PG(18:0/22:1(13Z)) + Phosphate
PGP(18:1(9Z)/18:1(9Z)) + Water => PG(18:1(9Z)/18:1(9Z)) + Phosphate
PGP(18:1(9Z)/18:1(11Z)) + Water => PG(18:1(9Z)/18:1(11Z)) + Phosphate
PGP(18:1(9Z)/18:2(9Z,12Z)) + Water => PG(18:1(9Z)/18:2(9Z,12Z)) + Phosphate
PGP(18:1(9Z)/18:3(9Z,12Z,15Z)) + Water => PG(18:1(9Z)/18:3(9Z,12Z,15Z)) + Phosphate
PGP(18:1(9Z)/20:0) + Water => PG(18:1(9Z)/20:0) + Phosphate
PGP(18:1(9Z)/20:1(11Z)) + Water => PG(18:1(9Z)/20:1(11Z)) + Phosphate
PGP(18:1(9Z)/20:4(5Z,8Z,11Z,14Z)) + Water => PG(18:1(9Z)/20:4(5Z,8Z,11Z,14Z)) + Phosphate
PGP(18:1(9Z)/20:4(8Z,11Z,14Z,17Z)) + Water => PG(18:1(9Z)/20:4(8Z,11Z,14Z,17Z)) + Phosphate
PGP(18:1(9Z)/22:0) + Water => PG(18:1(9Z)/22:0) + Phosphate
PGP(18:1(9Z)/22:1(13Z)) + Water => PG(18:1(9Z)/22:1(13Z)) + Phosphate
PGP(18:1(11Z)/18:1(11Z)) + Water => PG(18:1(11Z)/18:1(11Z)) + Phosphate
PGP(18:1(11Z)/18:2(9Z,12Z)) + Water => PG(18:1(11Z)/18:2(9Z,12Z)) + Phosphate
PGP(18:1(11Z)/18:3(9Z,12Z,15Z)) + Water => PG(18:1(11Z)/18:3(9Z,12Z,15Z)) + Phosphate
PGP(18:1(11Z)/20:0) + Water => PG(18:1(11Z)/20:0) + Phosphate
PGP(18:1(11Z)/20:1(11Z)) + Water => PG(18:1(11Z)/20:1(11Z)) + Phosphate
PGP(18:1(11Z)/20:4(5Z,8Z,11Z,14Z)) + Water => PG(18:1(11Z)/20:4(5Z,8Z,11Z,14Z)) + Phosphate
PGP(18:1(11Z)/20:4(8Z,11Z,14Z,17Z)) + Water => PG(18:1(11Z)/20:4(8Z,11Z,14Z,17Z)) + Phosphate
PGP(18:1(11Z)/22:0) + Water => PG(18:1(11Z)/22:0) + Phosphate
PGP(18:1(11Z)/22:1(13Z)) + Water => PG(18:1(11Z)/22:1(13Z)) + Phosphate
PGP(18:2(9Z,12Z)/18:2(9Z,12Z)) + Water => PG(18:2(9Z,12Z)/18:2(9Z,12Z)) + Phosphate
PGP(18:2(9Z,12Z)/18:3(9Z,12Z,15Z)) + Water => PG(18:2(9Z,12Z)/18:3(9Z,12Z,15Z)) + Phosphate
PGP(18:2(9Z,12Z)/20:0) + Water => PG(18:2(9Z,12Z)/20:0) + Phosphate
PGP(18:2(9Z,12Z)/20:1(11Z)) + Water => PG(18:2(9Z,12Z)/20:1(11Z)) + Phosphate
PGP(18:2(9Z,12Z)/20:4(5Z,8Z,11Z,14Z)) + Water => PG(18:2(9Z,12Z)/20:4(5Z,8Z,11Z,14Z)) + Phosphate
PGP(18:2(9Z,12Z)/20:4(8Z,11Z,14Z,17Z)) + Water => PG(18:2(9Z,12Z)/20:4(8Z,11Z,14Z,17Z)) + Phosphate
PGP(18:2(9Z,12Z)/22:0) + Water => PG(18:2(9Z,12Z)/22:0) + Phosphate
PGP(18:2(9Z,12Z)/22:1(13Z)) + Water => PG(18:2(9Z,12Z)/22:1(13Z)) + Phosphate
PGP(18:3(9Z,12Z,15Z)/18:3(9Z,12Z,15Z)) + Water => PG(18:3(9Z,12Z,15Z)/18:3(9Z,12Z,15Z)) + Phosphate
PGP(18:3(9Z,12Z,15Z)/20:0) + Water => PG(18:3(9Z,12Z,15Z)/20:0) + Phosphate
PGP(18:3(9Z,12Z,15Z)/20:1(11Z)) + Water => PG(18:3(9Z,12Z,15Z)/20:1(11Z)) + Phosphate
PGP(18:3(9Z,12Z,15Z)/20:4(5Z,8Z,11Z,14Z)) + Water => PG(18:3(9Z,12Z,15Z)/20:4(5Z,8Z,11Z,14Z)) + Phosphate
PGP(18:3(9Z,12Z,15Z)/20:4(8Z,11Z,14Z,17Z)) + Water => PG(18:3(9Z,12Z,15Z)/20:4(8Z,11Z,14Z,17Z)) + Phosphate
PGP(18:3(9Z,12Z,15Z)/22:0) + Water => PG(18:3(9Z,12Z,15Z)/22:0) + Phosphate
PGP(18:3(9Z,12Z,15Z)/22:1(13Z)) + Water => PG(18:3(9Z,12Z,15Z)/22:1(13Z)) + Phosphate
PGP(20:0/20:0) + Water => PG(20:0/20:0) + Phosphate
PGP(20:0/20:1(11Z)) + Water => PG(20:0/20:1(11Z)) + Phosphate
PGP(20:0/20:4(5Z,8Z,11Z,14Z)) + Water => PG(20:0/20:4(5Z,8Z,11Z,14Z)) + Phosphate
PGP(20:0/20:4(8Z,11Z,14Z,17Z)) + Water => PG(20:0/20:4(8Z,11Z,14Z,17Z)) + Phosphate
PGP(20:0/22:0) + Water => PG(20:0/22:0) + Phosphate
PGP(20:0/22:1(13Z)) + Water => PG(20:0/22:1(13Z)) + Phosphate
PGP(20:1(11Z)/20:1(11Z)) + Water => PG(20:1(11Z)/20:1(11Z)) + Phosphate
PGP(20:1(11Z)/20:4(5Z,8Z,11Z,14Z)) + Water => PG(20:1(11Z)/20:4(5Z,8Z,11Z,14Z)) + Phosphate
PGP(20:1(11Z)/20:4(8Z,11Z,14Z,17Z)) + Water => PG(20:1(11Z)/20:4(8Z,11Z,14Z,17Z)) + Phosphate
PGP(20:1(11Z)/22:0) + Water => PG(20:1(11Z)/22:0) + Phosphate
PGP(20:1(11Z)/22:1(13Z)) + Water => PG(20:1(11Z)/22:1(13Z)) + Phosphate
PGP(20:4(5Z,8Z,11Z,14Z)/20:4(5Z,8Z,11Z,14Z)) + Water => PG(20:4(5Z,8Z,11Z,14Z)/20:4(5Z,8Z,11Z,14Z)) + Phosphate
PGP(20:4(5Z,8Z,11Z,14Z)/20:4(8Z,11Z,14Z,17Z)) + Water => PG(20:4(5Z,8Z,11Z,14Z)/20:4(8Z,11Z,14Z,17Z)) + Phosphate
PGP(20:4(5Z,8Z,11Z,14Z)/22:0) + Water => PG(20:4(5Z,8Z,11Z,14Z)/22:0) + Phosphate
PGP(20:4(5Z,8Z,11Z,14Z)/22:1(13Z)) + Water => PG(20:4(5Z,8Z,11Z,14Z)/22:1(13Z)) + Phosphate
PGP(20:4(8Z,11Z,14Z,17Z)/20:4(8Z,11Z,14Z,17Z)) + Water => PG(20:4(8Z,11Z,14Z,17Z)/20:4(8Z,11Z,14Z,17Z)) + Phosphate
PGP(20:4(8Z,11Z,14Z,17Z)/22:0) + Water => PG(20:4(8Z,11Z,14Z,17Z)/22:0) + Phosphate
PGP(20:4(8Z,11Z,14Z,17Z)/22:1(13Z)) + Water => PG(20:4(8Z,11Z,14Z,17Z)/22:1(13Z)) + Phosphate
PGP(22:0/22:0) + Water => PG(22:0/22:0) + Phosphate
PGP(22:0/22:1(13Z)) + Water => PG(22:0/22:1(13Z)) + Phosphate
PGP(22:1(13Z)/22:1(13Z)) + Water => PG(22:1(13Z)/22:1(13Z)) + Phosphate

Function:
Lipid phosphatase that may mediate dephosphorylation of mitochondrial proteins (By similarity). Protein phosphatase that may mediate dephosphorylation of mitochondrial proteins (By similarity). Does not dephosphorylate Akt.

Enzyme or complex: Phosphatidylglycerophosphatase and protein-tyrosine phosphatase 1 (PTPMT1, UniProt Q9VCI6)